Fatty Acid Degradation in an organism or community that the file does not name
Subsystem of Slophii42_110 (maureencarey/paradigm), a genome-scale metabolic model of an organism or community that the file does not name. It holds 3 reactions and 2 genes.
The model file names no subsystems; reactions are grouped by the subsystem or pathway that their identifiers have in BiGG, VMH, KEGG or MetaCyc, so a group may be only a fragment of its pathway.

1. Fatty acid  CoA ligase  octadecanoate (FACOAL180_2), EC 6.2.1.3
   ATP + CoA + Octadecanoate (n-C18:0) => AMP + Diphosphate + Stearyl CoA n C180CoA  (cytoplasm)
   Genes: SLOPH_1330-t26_1-p1

2. Fatty acid  CoA ligase  tetradecanoate (FACOAL140)
   ATP + CoA + Tetradecanoate (n-C14:0) => AMP + Diphosphate + Tetradecanoyl-CoA (n-C14:0CoA)  (cytoplasm)
   Genes: SLOPH_1330-t26_1-p1 or SLOPH_1331-t26_1-p1

3. Fatty acid oxidation (FAO182p_oddoddc)
   8 CoA + 8 H2O + 8 NAD+ + 6 O2 + Octadecynoyl CoA n C182CoA => 9 Acetyl-CoA + 6 Hydrogen peroxide + 8 H+ + 8 NADH  (cytoplasm)

Genes: SLOPH_1330-t26_1-p1, SLOPH_1331-t26_1-p1